Path2Models BMID000000141717: Pyrimidine metabolism
Organism: Flavobacterium branchiophilum (strain FL-15)
69 reactions and 74 genes.
The model assigns no subsystems; reactions are grouped by the KEGG pathway of their KEGG reaction, so a group may be only a fragment of its pathway. Arrows are two-way because the pipeline did not curate directions.

reaction | equation | compartment | EC | gene rule | PMID
MNXR56029_i: ATP:UMP phosphotransferase | UDP + ADP ⇌ ATP + UMP(2-) | intracellular | 2.7.4.14, 2.7.4.22, 2.7.4.25, 2.7.4.4 | FBFL15_2981 or FBFL15_1823 or MetaCyc_GHGD_1823_MONOMER or MetaCyc_GHGD_2981_MONOMER | -
MNXR56037_i: UMP:diphosphate phospho-alpha-D-ribosyltransferase | uracil + 5-phosphoribosyl diphosphate ⇌ diphosphate(3-) + UMP(2-) | intracellular | 2.4.2.9 | FBFL15_0268 or FBFL15_2131 or FBFL15_2164 or MetaCyc_GHGD_268_MONOMER or MetaCyc_GHGD_2131_MONOMER or MetaCyc_GHGD_2164_MONOMER | -
MNXR55810_i: Orotidine-5'-phosphate:diphosphate phospho-alpha-D-ribosyl-transferase | orotate + 5-phosphoribosyl diphosphate ⇌ diphosphate(3-) + orotidine 5'-phosphate(3-) | intracellular | 2.4.2.10 | FBFL15_1666 or MetaCyc_GHGD_1666_MONOMER | -
MNXR3967_i: orotidine-5'-phosphate carboxy-lyase (UMP-forming) | H(+) + orotidine 5'-phosphate(3-) ⇌ CO(2) + UMP(2-) | intracellular | 4.1.1.23 | FBFL15_2400 or MetaCyc_GHGD_2400_MONOMER | -
MNXR5306_i: ATP:uridine 5'-phosphotransferase | H(+) + ADP + UMP(2-) ⇌ uridine + ATP | intracellular | 2.7.1.48 | FBFL15_0762 or MetaCyc_GHGD_762_MONOMER | -
MNXR59210_i: UTP:uridine 5'-phosphotransferase | 2 H(+) + UDP + UMP(2-) ⇌ UTP (3-) + uridine | intracellular | 2.7.1.48 | FBFL15_0762 | -
MNXR56043_i: GTP:uridine 5'-phosphotransferase | H(+) + uridine + GTP ⇌ H(+) + GDP(2-) + UMP(2-) | intracellular | 2.7.1.48 | FBFL15_0762 or MetaCyc_GHGD_762_MONOMER | -
MNXR55181_i: GTP:cytidine 5'-phosphotransferase | H(+) + cytidine + GTP ⇌ H(+) + GDP(2-) + CMP | intracellular | 2.7.1.-, 2.7.1.48 | FBFL15_0762 | -
MNXR56044_i: ITP:uridine 5'-phosphotransferase | 2 H(+) + UMP(2-) + IDP ⇌ uridine + ITP(3-) | intracellular | 2.7.1.48 | FBFL15_0762 | -
MNXR59209_i: ITP:cytidine 5'-phosphotransferase | 2 H(+) + CMP + IDP ⇌ cytidine + ITP(3-) | intracellular | 2.7.1.48 | FBFL15_0762 | -
MNXR1376_i: ATP:cytidine 5'-phosphotransferase | H(+) + CMP + ADP ⇌ ATP + cytidine | intracellular | 2.7.1.-, 2.7.1.48, 2.7.1.76 | FBFL15_0762 | -
MNXR59163_i: UTP:cytidine 5'-phosphotransferase | 2 H(+) + UDP + CMP ⇌ UTP (3-) + cytidine | intracellular | 2.7.1.48 | FBFL15_0762 | -
MNXR59265_i: dATP:cytidine 5'-phosphotransferase | H(+) + CMP + dADP ⇌ dATP + cytidine | intracellular | 2.7.1.48 | FBFL15_0762 | -
MNXR59318_i: dGTP:cytidine 5'-phosphotransferase | 2 H(+) + CMP + dGDP ⇌ cytidine + dGTP(3-) | intracellular | 2.7.1.48 | FBFL15_0762 | -
MNXR59319_i: dTTP:cytidine 5'-phosphotransferase | 2 H(+) + dTDP + CMP ⇌ cytidine + dTTP(3-) | intracellular | 2.7.1.48 | FBFL15_0762 | -
MNXR59359_i: dCTP:cytidine 5'-phosphotransferase | 2 H(+) + CMP + dCDP ⇌ cytidine + dCTP(3-) | intracellular | 2.7.1.48 | FBFL15_0762 | -
MNXR59360_i: dUTP:cytidine 5'-phosphotransferase | 2 H(+) + CMP + dUDP ⇌ cytidine + dUTP(3-) | intracellular | 2.7.1.48 | FBFL15_0762 | -
MNXR3877_i: Cytidine-5'-monophosphate phosphohydrolase | H2O + CMP ⇌ cytidine + phosphate | intracellular | 3.1.3.1, 3.1.3.2, 3.1.3.5 | FBFL15_1859 or FBFL15_2241 | -
MNXR1374_i: Cytidine aminohydrolase | H(+) + H2O + cytidine ⇌ NH4(+) + uridine | intracellular | 3.5.4.5 | FBFL15_1112 or MetaCyc_GHGD_1112_MONOMER | -
MNXR1317_i: UTP:ammonia ligase (ADP-forming) | 2 H(+) + CTP(3-) + ADP + phosphate ⇌ UTP (3-) + NH4(+) + ATP | intracellular | 6.3.4.2 | FBFL15_1338 | -
MNXR1461_i: dCMP aminohydrolase | H(+) + H2O + dCMP(2-) ⇌ NH4(+) + dUMP | intracellular | 3.5.4.12, 3.5.4.14 | FBFL15_2724 or MetaCyc_GHGD_2724_MONOMER | -
MNXR1816_i: dUTP nucleotidohydrolase | H2O + dUTP(3-) ⇌ H(+) + diphosphate(3-) + dUMP | intracellular | 3.6.1.19, 3.6.1.23 | FBFL15_1820 or FBFL15_1464 or FBFL15_1610 or MetaCyc_GHGD_1820_MONOMER | -
MNXR1812_i: ATP:deoxyuridine 5'-phosphotransferase | H(+) + dUMP + ADP ⇌ ATP + 2'-deoxyuridine | intracellular | 2.7.1.21, 2.7.1.76 | FBFL15_0035 or MetaCyc_GHGD_35_MONOMER | -
MNXR1478_i: Deoxycytidine aminohydrolase | H(+) + H2O + 2'-deoxycytidine ⇌ NH4(+) + 2'-deoxyuridine | intracellular | 3.5.4.14, 3.5.4.5 | FBFL15_1112 | -
MNXR1813_i: deoxyuridine:orthophosphate 2-deoxy-D-ribosyltransferase | 2'-deoxyuridine + phosphate ⇌ uracil + 2-deoxy-alpha-D-ribose 1-phosphate(2-) | intracellular | 2.4.2.1, 2.4.2.2, 2.4.2.23, 2.4.2.4 | - | -
MNXR5093_i: thymidine:phosphate deoxy-alpha-D-ribosyltransferase | thymidine + phosphate ⇌ thymine + 2-deoxy-alpha-D-ribose 1-phosphate(2-) | intracellular | 2.4.2.2, 2.4.2.4 | - | -
MNXR4548_i: Uridine:phosphate alpha-D-ribosyltransferase | uridine + phosphate ⇌ uracil + alpha-D-ribose 1-phosphate(2-) | intracellular | 2.4.2.2, 2.4.2.3 | FBFL15_1636 or MetaCyc_GHGD_1636_MONOMER | -
MNXR1306_i: Cytosine aminohydrolase | H(+) + H2O + cytosine ⇌ NH4(+) + uracil | intracellular | 3.5.4.1 | MetaCyc_GHGD_2305_MONOMER | -
MNXR1475_i: dCTP aminohydrolase | H(+) + H2O + dCTP(3-) ⇌ NH4(+) + dUTP(3-) | intracellular | 3.5.4.13, 3.5.4.14 | MetaCyc_GHGD_1820_MONOMER | -
MNXR59355_i: dUTP:uridine 5'-phosphotransferase | 2 H(+) + dUDP + UMP(2-) ⇌ uridine + dUTP(3-) | intracellular | 2.7.1.48 | FBFL15_0762 | -
MNXR55763_i: ATP:dUDP phosphotransferase | H(+) + ATP + dUDP ⇌ dUTP(3-) + ADP | intracellular | 2.7.4.6 | FBFL15_2184 | -
MNXR59266_i: dATP:uridine 5'-phosphotransferase | H(+) + dADP + UMP(2-) ⇌ dATP + uridine | intracellular | 2.7.1.48 | FBFL15_0762 | -
MNXR59295_i: dGTP:uridine 5'-phosphotransferase | 2 H(+) + dGDP + UMP(2-) ⇌ uridine + dGTP(3-) | intracellular | 2.7.1.48 | FBFL15_0762 | -
MNXR59320_i: dTTP:uridine 5'-phosphotransferase | 2 H(+) + dTDP + UMP(2-) ⇌ uridine + dTTP(3-) | intracellular | 2.7.1.48 | FBFL15_0762 | -
MNXR14585_i: deoxythymidine triphosphate:DNA deoxynucleotidyltransferase (DNA-directed) | diphosphate(3-) + DNA ⇌ dTTP(3-) + DNA | intracellular | 2.7.7.7 | FBFL15_0089 or FBFL15_0155 or FBFL15_0702 or FBFL15_1235 or FBFL15_1570 or FBFL15_1615 or FBFL15_1902 or FBFL15_2104 or FBFL15_2956 | -
MNXR14584_i: Deoxycytidine triphosphate:DNA deoxynucleotidyltransferase (DNA-directed) | diphosphate(3-) + DNA ⇌ dCTP(3-) + DNA | intracellular | 2.7.7.7 | FBFL15_0089 or FBFL15_0155 or FBFL15_0702 or FBFL15_1235 or FBFL15_1570 or FBFL15_1615 or FBFL15_1902 or FBFL15_2104 or FBFL15_2956 | -
MNXR59354_i: dCTP:uridine 5'-phosphotransferase | 2 H(+) + dCDP + UMP(2-) ⇌ uridine + dCTP(3-) | intracellular | 2.7.1.48 | FBFL15_0762 | -
MNXR55764_i: ATP:dCDP phosphotransferase | H(+) + ATP + dCDP ⇌ dCTP(3-) + ADP | intracellular | 2.7.4.6 | FBFL15_2184 or MetaCyc_GHGD_2184_MONOMER | -
MNXR3875_i: Uridine 5'-monophosphate phosphohydrolase | H2O + UMP(2-) ⇌ uridine + phosphate | intracellular | 3.1.3.1, 3.1.3.2, 3.1.3.25, 3.1.3.31, 3.1.3.5, 3.1.4.16 | FBFL15_1859 or FBFL15_2241 | -
MNXR55761_i: ATP:dTDP phosphotransferase | H(+) + dTDP + ATP ⇌ dTTP(3-) + ADP | intracellular | 2.7.4.6 | FBFL15_2184 or MetaCyc_GHGD_2184_MONOMER | -
MNXR56054_i: uracil hydro-lyase (adding D-ribose 5-phosphate;pseudouridine-5'-phosphate-forming) | H2O + pseudouridine 5'-phosphate(2-) ⇌ uracil + D-ribose 5-phosphate | intracellular | 3.2.-.-, 4.2.1.70 | MetaCyc_GHGD_2097_MONOMER or MetaCyc_GHGD_2378_MONOMER or MetaCyc_GHGD_2438_MONOMER or MetaCyc_GHGD_2727_MONOMER | -
MNXR5095_i: 5,10-Methylenetetrahydrofolate:dUMP C-methyltransferase | (6R)-5,10-methylenetetrahydrofolate + dUMP ⇌ dTMP + dihydrofolate(2-) | intracellular | 2.1.1.45 | FBFL15_2248 or MetaCyc_GHGD_2248_MONOMER | -
MNXR3878_i: Thymidylate 5'-phosphohydrolase | H2O + dTMP ⇌ thymidine + phosphate | intracellular | 3.1.3.35, 3.1.3.5 | FBFL15_1859 or FBFL15_2241 | -
MNXR5091_i: ATP:thymidine 5'-phosphotransferase | H(+) + dTMP + ADP ⇌ ATP + thymidine | intracellular | 2.7.1.21 | FBFL15_0035 or MetaCyc_GHGD_35_MONOMER | -
MNXR55303_i: ATP:dTMP phosphotransferase | dTDP + ADP ⇌ dTMP + ATP | intracellular | 2.7.4.12, 2.7.4.9 | - | -
MNXR59158_i: UTP:RNA uridylyltransferase | diphosphate(3-) + A 3'-phosphopolynucleotide ⇌ UTP (3-) + A 3'-phosphopolynucleotide | intracellular | 2.7.7.48, 2.7.7.52, 2.7.7.6 | FBFL15_0794 or FBFL15_0795 or FBFL15_2545 | -
MNXR59153_i: polyribonucleotide:phosphate uridylyltransferase | UDP + A 3'-phosphopolynucleotide ⇌ A 3'-phosphopolynucleotide + phosphate | intracellular | 2.7.7.8 | FBFL15_0988 | -
MNXR59157_i: CTP:RNA cytidylyltransferase (DNA-directed) | A 3'-phosphopolynucleotide + CTP(3-) ⇌ diphosphate(3-) + A 3'-phosphopolynucleotide | intracellular | 2.7.7.48, 2.7.7.6 | FBFL15_0794 or FBFL15_0795 or FBFL15_2545 | -
MNXR59155_i: polyribonucleotide:phosphate cytidylyltransferase | CDP + A 3'-phosphopolynucleotide ⇌ A 3'-phosphopolynucleotide + phosphate | intracellular | 2.7.7.8 | FBFL15_0988 | -
MNXR3903_i: Uridine triphosphate pyrophosphohydrolase | H(+) + diphosphate(3-) + UMP(2-) ⇌ UTP (3-) + H2O | intracellular | 3.1.3.31, 3.1.4.1, 3.6.1.19, 3.6.1.23, 3.6.1.8, 3.6.1.9 | FBFL15_1464 or FBFL15_1610 | -
MNXR55759_i: ATP:UDP phosphotransferase | H(+) + UDP + ATP ⇌ UTP (3-) + ADP | intracellular | 2.7.4.6 | FBFL15_2184 or MetaCyc_GHGD_2184_MONOMER | -
MNXR32700_i: UTP:L-glutamine amido-ligase (ADP-forming) | 2 H(+) + CTP(3-) + ADP + L-glutamate + phosphate ⇌ UTP (3-) + H2O + ATP + L-glutamine zwitterion | intracellular | 6.3.4.2 | FBFL15_1338 or MetaCyc_GHGD_1338_MONOMER | -
MNXR33037_i: hydrogen-carbonate:L-glutamine amido-ligase (ADP-forming, carbamate-phosphorylating) | H2O + 2 ATP + L-glutamine zwitterion + bicarbonate ⇌ 2 H(+) + carbamoyl phosphate(2-) + 2 ADP + L-glutamate + phosphate | intracellular | 6.3.5.5 | FBFL15_0851 or FBFL15_2543 or MetaCyc_GHGD_851_MONOMER or MetaCyc_GHGD_2543_MONOMER | -
MNXR856_i: carbamoyl-phosphate:L-aspartate carbamoyltransferase | H(+) + N-carbamoyl-L-aspartate(2-) + phosphate ⇌ carbamoyl phosphate(2-) + L-aspartate(1-) | intracellular | 2.1.3.2 | FBFL15_2165 or MetaCyc_GHGD_2165_MONOMER | -
MNXR55756_i: UTP phosphohydrolase | H(+) + H(+) + UDP + phosphate ⇌ UTP (3-) + H2O | intracellular | 3.1.3.31, 3.1.3.8, 3.6.1.15, 3.6.1.28, 3.6.1.3, 3.6.1.39, 3.6.1.5, 3.6.1.6, 3.6.1.9, 3.6.3.44, 3.6.4.1, 3.6.4.12, 3.6.4.13, 3.6.4.2, 3.6.4.8, 3.6.4.9 | - | -
MNXR9364_i: (S)-dihydroorotate:fumarate oxidoreductase | orotate + succinate(2-) ⇌ (S)-dihydroorotate + fumarate(2-) | intracellular | 1.3.98.1 | FBFL15_1640 or MetaCyc_GHGD_1640_MONOMER | -
MNXR1576_i: (S)-dihydroorotate amidohydrolase | H2O + (S)-dihydroorotate ⇌ H(+) + N-carbamoyl-L-aspartate(2-) | intracellular | 3.5.2.3 | FBFL15_0675 or FBFL15_1406 or MetaCyc_GHGD_675_MONOMER or MetaCyc_GHGD_1406_MONOMER | -
MNXR59294_i: (S)-dihydroorotate:quinone oxidoreductase | orotate + a quinol ⇌ a quinone + (S)-dihydroorotate | intracellular | 1.3.5.2 | FBFL15_1640 | -
MNXR5700_i: (S)-dihydroorotate:NAD+ oxidoreductase | H(+) + NADH(2-) + orotate ⇌ (S)-dihydroorotate + NAD(+) | intracellular | 1.3.1.14, 1.3.3.2, 1.3.99.11 | FBFL15_1640 | -
MNXR8046_i: ATP:pseudouridine 5'-phosphotransferase | H(+) + pseudouridine 5'-phosphate(2-) + ADP ⇌ ATP + pseudouridine | intracellular | 2.7.1.83 | - | -
MNXR55892_i: 2'-Deoxyuridine 5'-diphosphate:oxidized-thioredoxin 2'-oxidoreductase | thioredoxin + UDP ⇌ thioredoxin disulfide + H2O + dUDP | intracellular | 1.17.4.1 | FBFL15_0598 or FBFL15_0600 or MetaCyc_GHGD_598_MONOMER or MetaCyc_GHGD_600_MONOMER | -
MNXR5117_i: NADPH:oxidized-thioredoxin oxidoreductase | H(+) + thioredoxin disulfide + NADPH ⇌ thioredoxin + NADP(+) | intracellular | 1.6.4.5, 1.8.1.9 | FBFL15_1643 or FBFL15_2617 or MetaCyc_GHGD_1643_MONOMER or MetaCyc_GHGD_2617_MONOMER | -
MNXR55890_i: 2'-Deoxycytidine diphosphate:oxidized-thioredoxin 2'-oxidoreductase | thioredoxin + CDP ⇌ thioredoxin disulfide + H2O + dCDP | intracellular | 1.17.4.1 | FBFL15_0598 or FBFL15_0600 | -
MNXR55188_i: ATP:dCMP phosphotransferase | dCDP + ADP ⇌ dCMP(2-) + ATP | intracellular | 2.7.4.14, 2.7.4.25, 2.7.4.- | FBFL15_1823 or MetaCyc_GHGD_1823_MONOMER | -
MNXR3876_i: 2'-Deoxycytidine 5'-monophosphate phosphohydrolase | H2O + dCMP(2-) ⇌ 2'-deoxycytidine + phosphate | intracellular | 3.1.3.-, 3.1.3.5 | FBFL15_1859 or FBFL15_2241 | -
MNXR55753_i: dCDP nucleotidohydrolase | H2O + dCDP ⇌ H(+) + dCMP(2-) + phosphate | intracellular | 3.6.1.12, 3.6.1.15, 3.6.1.19, 3.6.1.6, 3.6.1.9 | FBFL15_1823 | -
MNXR55760_i: ATP:CDP phosphotransferase | H(+) + CDP + ATP ⇌ CTP(3-) + ADP | intracellular | 2.7.4.3, 2.7.4.6 | FBFL15_2184 or MetaCyc_GHGD_2184_MONOMER | -
MNXR55788_i: CTP phosphohydrolase | H2O + CTP(3-) ⇌ H(+) + CDP + phosphate | intracellular | 3.1.3.2, 3.1.3.8, 3.1.4.16, 3.1.4.37, 3.6.1.15, 3.6.1.28, 3.6.1.3, 3.6.1.5, 3.6.1.6, 3.6.1.9, 3.6.3.44, 3.6.4.1, 3.6.4.12, 3.6.4.13, 3.6.4.2, 3.6.4.8, 3.6.4.9 | - | -
MNXR55182_i: ATP:CMP phosphotransferase | CDP + ADP ⇌ ATP + CMP | intracellular | 2.7.4.14, 2.7.4.25, 2.7.4.3 | FBFL15_1823 or MetaCyc_GHGD_1823_MONOMER | -

Genes: FBFL15_0598, FBFL15_0600, MetaCyc_GHGD_598_MONOMER, MetaCyc_GHGD_600_MONOMER, FBFL15_2981, FBFL15_1823, MetaCyc_GHGD_1823_MONOMER, MetaCyc_GHGD_2981_MONOMER, FBFL15_0851, FBFL15_2543, MetaCyc_GHGD_851_MONOMER, MetaCyc_GHGD_2543_MONOMER, FBFL15_2165, MetaCyc_GHGD_2165_MONOMER, FBFL15_0675, FBFL15_1406, MetaCyc_GHGD_675_MONOMER, MetaCyc_GHGD_1406_MONOMER, FBFL15_1640, MetaCyc_GHGD_1640_MONOMER, FBFL15_1666, MetaCyc_GHGD_1666_MONOMER, FBFL15_0988, FBFL15_0794, FBFL15_0795, FBFL15_2545, FBFL15_2184, MetaCyc_GHGD_2184_MONOMER, FBFL15_1338, MetaCyc_GHGD_1338_MONOMER, FBFL15_0268, FBFL15_2131, FBFL15_2164, MetaCyc_GHGD_268_MONOMER, MetaCyc_GHGD_2131_MONOMER, MetaCyc_GHGD_2164_MONOMER, FBFL15_0762, MetaCyc_GHGD_762_MONOMER, FBFL15_1859, FBFL15_2241, FBFL15_1636, MetaCyc_GHGD_1636_MONOMER, FBFL15_1112, MetaCyc_GHGD_1112_MONOMER, FBFL15_1643, FBFL15_2617, MetaCyc_GHGD_1643_MONOMER, MetaCyc_GHGD_2617_MONOMER, FBFL15_0089, FBFL15_0155, FBFL15_0702, FBFL15_1235, FBFL15_1570, FBFL15_1615, FBFL15_1902, FBFL15_2104, FBFL15_2956, FBFL15_2724, MetaCyc_GHGD_2724_MONOMER, FBFL15_1820, FBFL15_1464, FBFL15_1610, MetaCyc_GHGD_1820_MONOMER, FBFL15_0035, MetaCyc_GHGD_35_MONOMER, FBFL15_2248, MetaCyc_GHGD_2248_MONOMER, FBFL15_2400, MetaCyc_GHGD_2400_MONOMER, MetaCyc_GHGD_2305_MONOMER, MetaCyc_GHGD_2097_MONOMER, MetaCyc_GHGD_2378_MONOMER, MetaCyc_GHGD_2438_MONOMER, MetaCyc_GHGD_2727_MONOMER